One subsystem of Enterococcus faecalis ATCC 29212 (maitevs/proyecto_redes), a genome-scale metabolic model of Enterococcus faecalis ATCC 29212: 5 reactions and 10 genes.
The model file names no subsystems; reactions are grouped by the subsystem or pathway that their identifiers have in BiGG, VMH, KEGG or MetaCyc, so a group may be only a fragment of its pathway.

1. CMP-N-acetylneuraminate:alpha-N-acetylneuraminyl-2,3-beta-D-galactoside alpha-2,8-N-acetylneuraminyltransferase
   CMP-N-acetyl-beta-neuraminate(2-) + Alpha-N-acetylneuraminosyl-(2->3)-beta-D-galactosyl-(1->4)-beta-D-glucosylceramide(1-) <=> CMP + GD3 + H+  (cytosol)
   Genes: BQ6123_RS05155

2. CMP-N-acetylneuraminate:alpha-N-acetylneuraminyl-2,3-beta-D-galactoside alpha-2,8-N-acetylneuraminyltransferase
   Alpha-N-acetylneuraminyl-2,3-beta-D-galactosyl-R + CMP-N-acetyl-beta-neuraminate(2-) <=> Alpha-N-acetylneuraminyl-2,8-alpha-N-acetylneuraminyl-2,3-beta-D- galactosyl-R + CMP + H+  (cytosol)
   Genes: BQ6123_RS05155

3. D-Galactosyl-N-acetyl-D-galactosaminyl-(N-acetylneuraminyl)-D- galactosyl-D-glucosylceramide galactohydrolase
   Ganglioside GM1 + H2O <=> N-Acetyl-D-galactosaminyl-1,4-beta-N-acetylneuraminyl-2,3-alpha-D- galactosyl-1,4-beta-D-glucosylceramide + D-Galactose  (cytosol)
   Genes: BQ6123_RS03425 or WP_010775899.1 or WP_075578613.1

4. Acylneuraminyl hydrolase
   N-acetylneuraminate + GT1b <=> GQ1 + H2O  (cytosol)
   Genes: BQ6123_RS00970 or BQ6123_RS04950 or WP_010715114.1 or BQ6123_RS02430 or BQ6123_RS00945 or WP_075578792.1

5. Acylneuraminyl hydrolase
   N-acetylneuraminate + D-galactosyl-N-acylsphingosine + H+ <=> N-Acetylneuraminyl-Galactosylceramide + H2O  (cytosol)
   Genes: WP_075578792.1 or WP_010715114.1 or BQ6123_RS00945 or BQ6123_RS02430 or BQ6123_RS00970 or BQ6123_RS04950

Subsystem: N-Glycan Degradation